AGORA2 Helicobacter pylori HP250AFiii: Exchange/demand reaction
Organism: Helicobacter pylori HP250AFiii
125 reactions and 103 genes.
Reactions are grouped by the subsystem they have in other AGORA2 strains.

reaction | equation | compartment | EC | gene rule | PMID
DM_atp_c_: Demand for ATP, Cytosolic | ATP + H2O → ADP + H+ + phosphate | cytoplasm | - | - | -
dreplication: DNA replication | → DNA replication | cytoplasm | - | unknown gene and (HMPREF1439_RS03975 or WP_001949170.1) and unknown gene and HMPREF1439_RS08090 and unknown genes and (HMPREF1439_RS04730 or WP_001950271.1) and unknown gene and HMPREF1439_RS07780 and HMPREF1439_RS05175 and unknown gene and HMPREF1439_RS02565 and (WP_001949634.1 or HMPREF1439_RS08085) and unknown gene and HMPREF1439_RS02900 and unknown gene and HMPREF1439_RS07340 and (HMPREF1439_RS02995 or WP_000482438.1) and (WP_001950177.1 or HMPREF1439_RS04205) and unknown genes | -
pbiosynthesis: Protein biosynthesis | → Protein biosynthesis | cytoplasm | - | HMPREF1439_RS09620 and HMPREF1439_RS03885 and HMPREF1439_RS07630 and HMPREF1439_RS03550 and HMPREF1439_RS02670 and HMPREF1439_RS08130 and HMPREF1439_RS03215 and HMPREF1439_RS07635 and HMPREF1439_RS03915 and HMPREF1439_RS03000 and HMPREF1439_RS03790 and HMPREF1439_RS06825 and HMPREF1439_RS04875 and unknown genes and HMPREF1439_RS07375 and HMPREF1439_RS03880 and HMPREF1439_RS04160 and HMPREF1439_RS04405 and HMPREF1439_RS03825 and HMPREF1439_RS06995 and HMPREF1439_RS07610 and HMPREF1439_RS06975 and HMPREF1439_RS07585 and HMPREF1439_RS04370 and HMPREF1439_RS06175 and HMPREF1439_RS03910 and (HMPREF1439_RS05390 or WP_001949315.1) and HMPREF1439_RS02495 and HMPREF1439_RS03800 and HMPREF1439_RS06440 and HMPREF1439_RS05640 and HMPREF1439_RS06780 and HMPREF1439_RS03835 and HMPREF1439_RS05925 and HMPREF1439_RS08560 and HMPREF1439_RS03850 and HMPREF1439_RS03855 and HMPREF1439_RS03200 and HMPREF1439_RS09090 and HMPREF1439_RS07685 and HMPREF1439_RS04925 and HMPREF1439_RS03905 and HMPREF1439_RS03810 and HMPREF1439_RS08865 and HMPREF1439_RS03840 and HMPREF1439_RS04365 and HMPREF1439_RS03820 and HMPREF1439_RS03865 and HMPREF1439_RS07615 and HMPREF1439_RS06765 and HMPREF1439_RS03925 and HMPREF1439_RS07860 and HMPREF1439_RS06405 and HMPREF1439_RS07005 and HMPREF1439_RS03830 and HMPREF1439_RS05185 and HMPREF1439_RS03795 and HMPREF1439_RS03210 and HMPREF1439_RS03040 and HMPREF1439_RS07935 and HMPREF1439_RS09515 and HMPREF1439_RS07620 and HMPREF1439_RS03815 and unknown gene and HMPREF1439_RS03805 and HMPREF1439_RS0101805 and HMPREF1439_RS03845 and HMPREF1439_RS03475 and HMPREF1439_RS09615 and HMPREF1439_RS03875 and HMPREF1439_RS03870 and (HMPREF1439_RS06265 or WP_001949495.1) and HMPREF1439_RS02990 and HMPREF1439_RS07855 and HMPREF1439_RS03860 and HMPREF1439_RS08030 | -
rtranscription: RNA transcription | → RNA transcription | cytoplasm | - | HMPREF1439_RS07625 and unknown gene and (WP_001112501.1 or HMPREF1439_RS02500) and unknown genes and HMPREF1439_RS02840 and HMPREF1439_RS06980 and unknown gene and HMPREF1439_RS05300 and HMPREF1439_RS03920 and (WP_001877008.1 or HMPREF1439_RS04140) and HMPREF1439_RS07625 and (WP_025448368.1 or HMPREF1439_RS04345) | -
Boundary reactions, cytoplasm, leaves the system: 4-Hydroxy-benzyl alcohol; 5-deoxyribose; 5-Methylthio-D-ribose; S-Adenosyl-4-methylthio-2-oxobutanoate; Sodium; Biotin; 5-Deoxyadenosine; L-homocysteine; KDO(2)-lipid IV(A) with laurate.
Boundary reactions, cytoplasm, both ways: 4,5-dihydroxy-2,3-pentanedione; Produced biomass; Sulfur.
Boundary reactions, extracellular, both ways: 7-Aminoclonazepam; chenodeoxycholate; Acetate; Acetoacetate; Adenosylcobalamin; 2-Oxoglutarate; L-alanine; L-alanyl-L-aspartate; L-alanyl-L-glutamine; L-alanyl-L-glutamate; L-alanylglycine; L-alanyl-L-histidine; L-alanyl-L-leucine; L-alanyl-L-threonine; 7-Amino Nitrozepam; L-arginine; L-asparagine; L-aspartate; Biotin; Butyrate; benzoate; Benzamide; calcium(2+); L-cysteinylglycine; Chloramphenicol; Cholate; Chloride; Carbon dioxide; Co2+; Cu2+; L-cysteine; Clonazepam; deoxycholic acid; glycochenodeoxycholate; Fe2+; Fe3+; Folate; Fumarate; D-Galactose; glycocholate; D-glucose; D-gluconate; L-glutamine; L-glutamate; Glycine; Glycyl-L-asparagine; Glycyl-L-aspartate; glycine betaine; Glycerol; Gly-Cys; Glycyl-L-glutamine; Glycyl-L-glutamate; Glycylleucine; Glycyl-L-methionine; Glycylphenylalanine; Glycylproline; Glycyl-L-tyrosine; proton; Water; Hydrogen sulfide; L-histidine; Hypoxanthine; L-isoleucine; potassium; L-lactate; L-leucine; L-lysine; L-malate; D-Methionine; L-methionine; L-methionyl-L-alanine; L-methionine-R-sulfoxide; L-Methionine Sulfoxide; magnesium; Mn2+; Menaquinone 8; Sodium; Nicotinamide; Nitrosochloramphenicol; Ammonium; nickel; Nitrite; Nitrazepam, Benzalin, Neozepam; O2; L-phenylalanine; Protoheme; hydrogenphosphate; Pimelate; (R)-Pantothenate; Diphosphate; L-proline; Putrescine; Pyridoxal; Pyridoxine; Pyruvate; Riboflavin; L-serine; sulfate; Spermidine; Succinate; Taurine; taurocholate; taurochenodeoxycholate; Taurodeoxycholic acid; Thiamin; Thymidine; Urea; L-valine; Zinc.